Cardiolipin Biosynthesis CL(18:0/22:6(4Z,7Z,10Z,13Z,16Z,19Z)/22:6(4Z,7Z,10Z,13Z,16Z,19Z)/22:6(4Z,7Z,10Z,13Z,16Z,19Z)) (SMP0093885, PW094906)

Organism: Rattus norvegicus
Category: Metabolic

Description
Cardiolipin (CL) is an important component of the inner mitochondrial membrane where it constitutes about 20% of the total lipid composition. It is essential for the optimal function of numerous enzymes that are involved in mitochondrial energy metabolism (Wikipedia). Cardiolipin biosynthesis occurs mainly in the mitochondria, but there also exists an alternative synthesis route for CDP-diacylglycerol that takes place in the endoplasmic reticulum. This second route may supplement this pathway. All membrane-localized enzymes are coloured dark green in the image. First, dihydroxyacetone phosphate (or glycerone phosphate) from glycolysis is used by the cytosolic enzyme glycerol-3-phosphate dehydrogenase [NAD(+)] to synthesize sn-glycerol 3-phosphate. Second, the mitochondrial outer membrane enzyme glycerol-3-phosphate acyltransferase esterifies an acyl-group to the sn-1 position of sn-glycerol 3-phosphate to form 1-acyl-sn-glycerol 3-phosphate (lysophosphatidic acid or LPA). Third, the enzyme 1-acyl-sn-glycerol-3-phosphate acyltransferase converts LPA into phosphatidic acid (PA or 1,2-diacyl-sn-glycerol 3-phosphate) by esterifying an acyl-group to the sn-2 position of the glycerol backbone. PA is then transferred to the inner mitochondrial membrane to continue cardiolipin synthesis. Fourth, magnesium-dependent phosphatidate cytidylyltransferase catalyzes the conversion of PA into CDP-diacylglycerol. Fifth, CDP-diacylglycerol--glycerol-3-phosphate 3-phosphatidyltransferase synthesizes phosphatidylglycerophosphate (PGP). Sixth, phosphatidylglycerophosphatase and protein-tyrosine phosphatase dephosphorylates PGP to form phosphatidylglycerol (PG). Last, cardiolipin synthase catalyzes the synthesis of cardiolipin by transferring a phosphatidyl group from a second CDP-diacylglycerol to PG. It requires a divalent metal cation cofactor.

Reactions and transport
1. NADH + Dihydroxyacetone phosphate + Hydrogen Ion => NAD + Glycerol 3-phosphate; catalyst: Glycerol-3-phosphate dehydrogenase [NAD(+)], cytoplasmic (Gpd1l)
2. Stearoyl-CoA + Glycerol 3-phosphate => Coenzyme A + LPA(18:0/0:0); catalyst: Glycerol-3-phosphate acyltransferase 2, mitochondrial (Gpat2)
3. Docosahexaenoyl-CoA + LPA(18:0/0:0) => Coenzyme A + PA(18:0/22:6(4Z,7Z,10Z,13Z,16Z,19Z)); catalyst: 1-acylglycerol-3-phosphate O-acyltransferase 1
4. Transport: PA(18:0/22:6(4Z,7Z,10Z,13Z,16Z,19Z)) [Mitochondrial Outer Membrane] => PA(18:0/22:6(4Z,7Z,10Z,13Z,16Z,19Z)) [Mitochondrial Inner Membrane]
5. Cytidine triphosphate + PA(18:0/22:6(4Z,7Z,10Z,13Z,16Z,19Z)) => CDP-DG(18:0/22:6(4Z,7Z,10Z,13Z,16Z,19Z)) + Pyrophosphate; catalyst: Phosphatidate cytidylyltransferase (Cds2); EC 2.7.7.41
6. CDP-DG(18:0/22:6(4Z,7Z,10Z,13Z,16Z,19Z)) + Glycerol 3-phosphate => Cytidine monophosphate + PGP(18:0/22:6(4Z,7Z,10Z,13Z,16Z,19Z)); catalyst: CDP-diacylglycerol--glycerol-3-phosphate 3-phosphatidyltransferase (Pgs1); EC 2.7.8.5
7. Water + PGP(18:0/22:6(4Z,7Z,10Z,13Z,16Z,19Z)) => PG(18:0/22:6(4Z,7Z,10Z,13Z,16Z,19Z)) + Phosphate; catalyst: Phosphatidylglycerophosphatase and protein-tyrosine phosphatase 1 (Ptpmt1)
8. PG(18:0/22:6(4Z,7Z,10Z,13Z,16Z,19Z)) + CDP-DG(22:6(4Z,7Z,10Z,13Z,16Z,19Z)/22:6(4Z,7Z,10Z,13Z,16Z,19Z)) => Cytidine monophosphate + CL(18:0/22:6(4Z,7Z,10Z,13Z,16Z,19Z)/22:6(4Z,7Z,10Z,13Z,16Z,19Z)/22:6(4Z,7Z,10Z,13Z,16Z,19Z)); catalyst: Cardiolipin synthase (CMP-forming) (Crls1)

Linked pathways
Glycolysis via Dihydroxyacetone phosphate

Proteins
Phosphatidate cytidylyltransferase (Cds2, G3V8W2); Phosphatidylglycerophosphatase and protein-tyrosine phosphatase 1 (Ptpmt1, G3V7B6); CDP-diacylglycerol--glycerol-3-phosphate 3-phosphatidyltransferase (Pgs1, D4A5W8); Cardiolipin synthase (CMP-forming) (Crls1, Q5U2V5); Glycerol-3-phosphate dehydrogenase [NAD(+)] (Gpd1l, D3ZAP9); Glycerol-3-phosphate acyltransferase 2, mitochondrial (Gpat2, D3ZI76); 1-acylglycerol-3-phosphate O-acyltransferase 1

Metabolites
CDP-DG(18:0/22:6(4Z,7Z,10Z,13Z,16Z,19Z)); CDP-DG(22:6(4Z,7Z,10Z,13Z,16Z,19Z)/22:6(4Z,7Z,10Z,13Z,16Z,19Z)); CL(18:0/22:6(4Z,7Z,10Z,13Z,16Z,19Z)/22:6(4Z,7Z,10Z,13Z,16Z,19Z)/22:6(4Z,7Z,10Z,13Z,16Z,19Z)); Coenzyme A; Cytidine monophosphate; Cytidine triphosphate; Dihydroxyacetone phosphate; Docosahexaenoyl-CoA; Glycerol 3-phosphate; Hydrogen Ion; LPA(18:0/0:0); NAD; NADH; PA(18:0/22:6(4Z,7Z,10Z,13Z,16Z,19Z)); PG(18:0/22:6(4Z,7Z,10Z,13Z,16Z,19Z)); PGP(18:0/22:6(4Z,7Z,10Z,13Z,16Z,19Z)); Phosphate; Pyrophosphate; Stearoyl-CoA; Water